One subsystem of bin5.mdl (vicru93/Community-scale-metabolic-modelling-in-AD), a genome-scale metabolic model of an organism or community that the file does not name: 4 reactions.
The model file names no subsystems; reactions are grouped by the subsystem or pathway that their identifiers have in BiGG, VMH, KEGG or MetaCyc, so a group may be only a fragment of its pathway.

- 1-4-Dihydroxy-2-naphthoate + Farnesylfarnesylgeraniol => CO2 + PPi + 2-Demethylmenaquinol 8 in the cytosol. 1,4-dihydroxy-2-naphthoate octaprenyltransferase (EC 2.5.1.74), no gene assigned.
- 2-Octaprenyl-3-methyl-5-hydroxy-6-methoxy-1,4-benzoquinol + S-Adenosyl-L-methionine => S-Adenosyl-homocysteine + H+ + Ubiquinol-8 in the cytosol. 5-demethylubiquinone-8 methyltransferase (EC 2.1.1.64), no gene assigned.
- H2O + GTP => 7,8-Dihydroneopterin 3'-triphosphate + Formate + H+ in the cytosol. GTP 7,8-8,9-dihydrolase (EC 3.5.4.16), no gene assigned.
- S-Adenosyl-L-methionine + 2-Octaprenyl-6-methoxy-1,4-benzoquinol => S-Adenosyl-homocysteine + H+ + 2-Octaprenyl3-methyl-6-methoxy- 1,4-benzoquinol in the cytosol. 2-Octaprenyl-6-methoxy-benzoquinol methylase (EC 2.1.1.201), no gene assigned.

Subsystem: superpathway of chorismate metabolism